Lactobacillus floricola DSM 23037 = JCM 16512 (Tjmoutinho/Lactobacillus): Nicotinate and nicotinamide metabolism
Organism: Holzapfeliella floricola DSM 23037 = JCM 16512
9 reactions and 14 genes.
The model file names no subsystems; reactions are grouped by the subsystem or pathway that their identifiers have in BiGG, VMH, KEGG or MetaCyc, so a group may be only a fragment of its pathway.

1. N-Ribosylnicotinamide:orthophosphate ribosyltransferase, EC 2.4.2.1
   Phosphate + N-Ribosylnicotinamide ⇌ H+ + Nicotinamide + Ribose 1-phosphate  (cytosol)
   Genes: 1423744_._3_._peg_._1669

2. Nicotinate D-ribonucleoside:orthophosphate ribosyltransferase, EC 2.4.2.1
   Phosphate + Nicotinate D-ribonucleoside ⇌ H+ + Niacin + Ribose 1-phosphate  (cytosol)
   Genes: 1423744_._3_._peg_._1669

3. Nicotinate D-ribonucleotide:diphosphate phosphoribosyltransferase, EC 2.4.2.11
   PPi + Nicotinate ribonucleotide ⇌ PRPP + Niacin  (cytosol)
   Genes: 1423744_._3_._peg_._1482 or 1423744_._3_._peg_._1483 or 1423744_._3_._peg_._1484

4. Nicotinate-nucleotide:pyrophosphate phosphoribosyltransferase (carboxylating), EC 2.4.2.19
   H+ + PRPP + Quinolinate → CO2 + PPi + Nicotinate ribonucleotide  (cytosol)
   Genes: 1423744_._3_._peg_._1471 or 1423744_._3_._peg_._1475

5. ATP:nicotinamide-nucleotide adenylyltransferase, EC 2.7.7.1, 2.7.7.18
   ATP + Nicotinate ribonucleotide ⇌ PPi + Deamido-NAD  (cytosol)
   Genes: (1423744_._3_._peg_._1534 or 1423744_._3_._peg_._1535) or (1423744_._3_._peg_._1534 or 1423744_._3_._peg_._1535)

6. deamido-NAD+:ammonia ligase (AMP-forming), EC 6.3.1.5, 6.3.5.1
   ATP + NH3 + Deamido-NAD ⇌ NAD + PPi + AMP + 2 H+  (cytosol)
   Genes: 1423744_._3_._peg_._1481

7. ATP:N-ribosylnicotinamide 5'-phosphotransferase, EC 2.7.1.22
   ATP + N-Ribosylnicotinamide ⇌ ADP + H+ + Nicotinamide ribonucleotide  (cytosol)
   Genes: (1423744_._3_._peg_._1969 or 1423744_._3_._peg_._1970) or 1423744_._3_._peg_._852

8. ATP:nicotinamide-nucleotide adenylyltransferase, EC 2.7.7.1, 2.7.7.18
   ATP + Nicotinamide ribonucleotide ⇌ NAD + PPi  (cytosol)
   Genes: (1423744_._3_._peg_._1969 or 1423744_._3_._peg_._1970) or (1423744_._3_._peg_._1534 or 1423744_._3_._peg_._1535)

9. ATP:NAD+ 2'-phosphotransferase, EC 2.7.1.23
   ATP + NAD ⇌ NADP + ADP + H+  (cytosol)
   Genes: 1423744_._3_._peg_._1380 or 1423744_._3_._peg_._1381

Genes: 1423744_._3_._peg_._1471, 1423744_._3_._peg_._1475, 1423744_._3_._peg_._1534, 1423744_._3_._peg_._1535, 1423744_._3_._peg_._1669, 1423744_._3_._peg_._1969, 1423744_._3_._peg_._1970, 1423744_._3_._peg_._1482, 1423744_._3_._peg_._1483, 1423744_._3_._peg_._1484, 1423744_._3_._peg_._852, 1423744_._3_._peg_._1380, 1423744_._3_._peg_._1381, 1423744_._3_._peg_._1481